One subsystem of SRR9220443.asm1 (Gibbons-Lab/2021_microbiome_course_data), a genome-scale metabolic model of an organism or community that the file does not name: 7 reactions and 1 gene.
The model file names no subsystems; reactions are grouped by the subsystem or pathway that their identifiers have in BiGG, VMH, KEGG or MetaCyc, so a group may be only a fragment of its pathway.

- 4 Oxopentanoate + ATP + Coenzyme A => 4 Oxopentanoyl CoA + AMP + Diphosphate in the cytosol. Levulinate CoA ligase, no gene assigned.
- 4 Oxopentanoyl CoA + H+ + Nicotinamide adenine dinucleotide - reduced => 4 Hydroxypentanoyl CoA + Nicotinamide adenine dinucleotide in the cytosol. 4 Oxopentanoyl CoA 4 dehydrogenase (NAD), encoded by k141_20_188.
- 4 Hydroxypentanoyl CoA + ATP => 4 Phosphooxypentanoyl CoA + ADP + H+ in the cytosol. 4 Hydroxypentanoyl CoA kinase, no gene assigned.
- 4 Phosphooxypentanoyl CoA => 3 Pentenoyl CoA + Phosphate in the cytosol. 4 (Phosphooxy pentanoyl CoA mutase, no gene assigned.
- 3 Pentenoyl CoA <=> 2 Pentenoyl CoA in the cytosol. 4 (Phosphooxy pentanoyl CoA mutase, no gene assigned.
- 2 Pentenoyl CoA + H2O => 3-Hydroxypentoyl-CoA in the cytosol. 4 (Phosphooxy pentanoyl CoA mutase, no gene assigned.
- 4 Oxopentanoyl CoA + H+ + Nicotinamide adenine dinucleotide phosphate - reduced => 4 Hydroxypentanoyl CoA + Nicotinamide adenine dinucleotide phosphate in the cytosol. 4 Oxopentanoyl CoA 4 dehydrogenase (NADP), encoded by k141_20_188.

Subsystem: Alternate Carbon, Levulinate Metabolism